Pathway: Cobalamin transport and metabolism - Alteromonas macleodii Black Sea 11
KEGG pathway amk04980
Organism: Alteromonas macleodii Black Sea 11 (Prokaryotes > Bacteria > other Gammaproteobacteria > Alteromonas)
The steps and any description are KEGG's general ones. This genome's genes are matched to them by orthology.
Class: Organismal Systems > Digestive system

Interactions and regulation (reference wiring, genes placed by orthology):
AMBLS11_07525 [MMAB] activates Cob(II)alamin by binding.

Genes:
AMBLS11_07525: putative vitamin B12 related Cobalamin adenosyltransferase [K00798; EC 2.5.1.17]
AMBLS11_05105: B12-dependent methionine synthase [K00548; EC 2.1.1.13]
